# Degradation of aromatic compounds - Hetaerina americana (American ruby spot damselfly)
KEGG pathway hamr01220
Organism: Hetaerina americana (American ruby spot damselfly) (Eukaryotes > Animals > Insects > other Insecta)
Genes are placed on KEGG's reference pathway by orthology. The organism may not use every step.
Class: Pathway map

[Reactions]
  epsilon-Caprolactone => 6-Hydroxyhexanoic acid. epsilon-Caprolactone + H2O <=> 6-Hydroxyhexanoic acid (R03751, EC 3.1.1.17). Catalysed by gluconolactonase: 139690551, 139700020.
  6-Hydroxyhexanoic acid => Adipate semialdehyde. 6-Hydroxyhexanoic acid + NADP+ <=> Adipate semialdehyde + NADPH + H+ (R05231, EC 1.1.1.2). Catalysed by alcohol dehydrogenase (NADP+): 139698658, 139699113, 139700740.
  1-Hydroxymethylnaphthalene => 1-Naphthaldehyde. 1-Hydroxymethylnaphthalene + NAD+ <=> 1-Naphthaldehyde + NADH + H+ (R06917, EC 1.1.1.1). Catalysed by S-(hydroxymethyl)glutathione dehydrogenase / alcohol dehydrogenase: Fdh (139691253).
  (2-Naphthyl)methanol => 2-Naphthaldehyde. (2-Naphthyl)methanol + NAD+ <=> 2-Naphthaldehyde + NADH + H+ (R06927, EC 1.1.1.1). Catalysed by S-(hydroxymethyl)glutathione dehydrogenase / alcohol dehydrogenase: Fdh.
